1682.258 (emmamglass/ProbioticsAndWomensHealth): Pyruvate metabolism
Organism: Bifidobacterium longum subsp. infantis
9 reactions and 11 genes.
The model file names no subsystems; reactions are grouped by the subsystem or pathway that their identifiers have in BiGG, VMH, KEGG or MetaCyc, so a group may be only a fragment of its pathway.
Identifiers like ptt:VY86_02615 are KEGG genes, often of other species, which seem to stand in for this genome's matching genes.

reaction | equation | compartment | EC | gene rule | PMID
Glyoxalase Ii | (R)-S-Lactoylglutathione + H2O <=> GSH + D-Lactate + H+ | cytosol | 3.1.2.6 | ptt:VY86_02615 or bact:AB656_03970 | -
(R)-S-Lactoylglutathione methylglyoxal-lyase (isomerizing) | (R)-S-Lactoylglutathione <=> 2-Oxopropanal + GSH | cytosol | 4.4.1.5 | bme:BMEI0164 or blk:BLNIAS_00274 | -
ATP:acetate adenylyltransferase | ATP + Acetate => Acetyl adenylate + PPi | cytosol | 6.2.1.1 | lok:Loa_02491 | -
Acetyl Adenylate:Coa Acetyltransferase | CoA + Acetyl adenylate <=> AMP + Acetyl-CoA + H+ | cytosol | 6.2.1.1 | lok:Loa_02491 | -
Pyruvate Formate Lyase | CoA + Pyruvate <=> Acetyl-CoA + Formate | cytosol | 2.3.1.54 | bln:Blon_1715 | -
'malic' enzyme | NAD + L-Malate <=> NADH + CO2 + Pyruvate | cytosol | 1.1.1.38, 1.1.1.39 | cyi:CBM981_0512 or pfla:Pflav_080800 | -
Ppdk | ATP + Phosphate + Pyruvate => PPi + AMP + Phosphoenolpyruvate + 2 H+ | cytosol | 2.7.9.1 | ccel:CCDG5_1456 | -
NTP:pyruvate O2-phosphotransferase | NTP + Pyruvate <=> NDP + Phosphoenolpyruvate + H+ | cytosol | 2.7.1.40 | bln:Blon_1745 | -
Phosphoenolpyruvate Carboxylase | H2O + CO2 + Phosphoenolpyruvate <=> Phosphate + Oxaloacetate + H+ | cytosol | 4.1.1.31 | bll:BLJ_0033 | -

Genes: ptt:VY86_02615, bact:AB656_03970, bln:Blon_1715, bme:BMEI0164, blk:BLNIAS_00274, lok:Loa_02491, ccel:CCDG5_1456, bln:Blon_1745, bll:BLJ_0033, cyi:CBM981_0512, pfla:Pflav_080800